AGORA2 Rothia mucilaginosa ATCC 25296: Purine catabolism
Organism: Rothia mucilaginosa ATCC 25296
3 reactions and 4 genes.

- 5-amino-1-(5-phospho-D-ribosyl)imidazole-4-carboxylate + H+ => 5-amino-1-(5-phospho-D-ribosyl)imidazole + CO2 in the cytosol. 5aizc decarboxylase (EC 4.1.1.21), encoded by (purE [ROTMU0001_RS07075] and ROTMU0001_RS07070) or ROTMU0001_RS07070 or purE [ROTMU0001_RS07075].
- 5-Hydroxyisourate + H2O <=> 5-Hydroxy-2-oxo-4-ureido-2,5-dihydro-1H-imidazole-5-carboxylate + H+ in the cytosol. 5-Hydroxyisourate amidohydrolase, encoded by ROTMU0001_RS06150 [WP_005508723.1] or ROTMU0001_RS06150.
- Diphosphate + Xanthosine 5-phosphate <=> 5-Phospho-alpha-D-ribose 1-diphosphate + Xanthine in the cytosol. Xanthine phosphoribosyltransferase, reversible (EC 2.4.2.22, 2.4.2.8), encoded by hpt [ROTMU0001_RS01015].